One subsystem of Path2Models BMID000000140324, a genome-scale metabolic model of Thermoproteus uzoniensis (strain 768-20): 9 reactions and 4 genes.
The model assigns no subsystems; reactions are grouped by the KEGG pathway of their KEGG reaction, so a group may be only a fragment of its pathway. Arrows are two-way because the pipeline did not curate directions.

1. R07763, EC 1.1.1.100
   H(+) + 3-Oxostearoyl-[acp] + NADPH <-> 3-Hydroxyoctadecanoyl-[acp] + NADP(+)  (intracellular)
   Genes: TUZN_RS02055 [TUZN_0431] or TUZN_RS06050 [TUZN_1259] or TUZN_RS07670 [TUZN_1590]

2. (3R)-3-Hydroxypalmitoyl-[acyl-carrier-protein]:NADP+ oxidoreductase, EC 1.1.1.100, 2.3.1.85, 2.3.1.86
   H(+) + 3-oxopalmitoyl-[acyl-carrier protein] + NADPH <-> (3R)-3-Hydroxypalmitoyl-[acyl-carrier protein] + NADP(+)  (intracellular)
   Genes: TUZN_RS02055 [TUZN_0431] or TUZN_RS06050 [TUZN_1259] or TUZN_RS07670 [TUZN_1590]

3. (3R)-3-Hydroxytetradecanoyl-[acyl-carrier-protein]:NADP+ oxidoreductase, EC 1.1.1.100, 2.3.1.85, 2.3.1.86
   H(+) + 3-Oxotetradecanoyl-[acp] + NADPH <-> (3R)-3-Hydroxytetradecanoyl-[acyl-carrier protein] + NADP(+)  (intracellular)
   Genes: TUZN_RS02055 [TUZN_0431] or TUZN_RS06050 [TUZN_1259] or TUZN_RS07670 [TUZN_1590]

4. (3R)-3-Hydroxydodecanoyl-[acyl-carrier-protein]:NADP+ oxidoreductase, EC 1.1.1.100, 2.3.1.85, 2.3.1.86
   H(+) + 3-Oxododecanoyl-[acp] + NADPH <-> (R)-3-Hydroxydodecanoyl-[acp] + NADP(+)  (intracellular)
   Genes: TUZN_RS02055 [TUZN_0431] or TUZN_RS06050 [TUZN_1259] or TUZN_RS07670 [TUZN_1590]

5. (3R)-3-Hydroxydecanoyl-[acyl-carrier-protein]:NADP+ oxidoreductase, EC 1.1.1.100, 2.3.1.85, 2.3.1.86
   H(+) + 3-Oxodecanoyl-[acp] + NADPH <-> (3R)-3-Hydroxydecanoyl-[acyl-carrier protein] + NADP(+)  (intracellular)
   Genes: TUZN_RS02055 [TUZN_0431] or TUZN_RS06050 [TUZN_1259] or TUZN_RS07670 [TUZN_1590]

6. (3R)-3-Hydroxyoctanoyl-[acyl-carrier-protein]:NADP+ oxidoreductase, EC 1.1.1.100, 2.3.1.85, 2.3.1.86
   H(+) + 3-Oxooctanoyl-[acp] + NADPH <-> (3R)-3-Hydroxyoctanoyl-[acyl-carrier protein] + NADP(+)  (intracellular)
   Genes: TUZN_RS02055 [TUZN_0431] or TUZN_RS06050 [TUZN_1259] or TUZN_RS07670 [TUZN_1590]

7. (3R)-3-Hydroxyhexanoyl-[acyl-carrier-protein]:NADP+ oxidoreductase, EC 1.1.1.100, 2.3.1.85, 2.3.1.86
   H(+) + 3-Oxohexanoyl-[acp] + NADPH <-> (R)-3-Hydroxyhexanoyl-[acp] + NADP(+)  (intracellular)
   Genes: TUZN_RS02055 [TUZN_0431] or TUZN_RS06050 [TUZN_1259] or TUZN_RS07670 [TUZN_1590]

8. (3R)-3-Hydroxybutanoyl-[acyl-carrier protein]:NADP+ oxidoreductase, EC 1.1.1.100, 2.3.1.85, 2.3.1.86
   H(+) + acetoacetyl-[acyl-carrier protein] + NADPH <-> NADP(+) + (3R)-3-Hydroxybutanoyl-[acyl-carrier protein]  (intracellular)
   Genes: TUZN_RS02055 [TUZN_0431] or TUZN_RS06050 [TUZN_1259] or TUZN_RS07670 [TUZN_1590]

9. Palmitate:CoA ligase (AMP-forming), EC 6.2.1.12, 6.2.1.3
   diphosphate(3-) + AMP + palmitoyl-CoA <-> palmitate + CoA + ATP  (intracellular)
   Genes: TUZN_RS03325 [TUZN_0694]

Genes: TUZN_RS02055, TUZN_RS06050, TUZN_RS07670, TUZN_RS03325

Subsystem: Fatty acid biosynthesis